Starch and sucrose metabolism - Candidatus Endomicrobiellum trichonymphae Rs-D17
KEGG pathway eti00500
Organism: Candidatus Endomicrobiellum trichonymphae Rs-D17 (Prokaryotes > Bacteria > Elusimicrobiota > Endomicrobiellum)
Projected from a reference pathway through KEGG orthologs, so not all of it need apply to this organism.
Only part of this genome's gene assignments is listed here.
Class: Metabolism > Carbohydrate metabolism

Reactions:
D-Glucose 6-phosphate <=> D-Fructose 6-phosphate (R00771, EC 5.3.1.9). Catalysed by glucose-6-phosphate isomerase: pgi (RSTT_441).
